AGORA2 Escherichia coli HS: Citric acid cycle
Organism: Escherichia coli HS
26 reactions and 38 genes.

reaction | equation | compartment | EC | gene rule | PMID
ACONTa: aconitase (half-reaction A, Citrate hydro-lyase) | Citrate <=> cis-Aconitate + H2O | cytosol | 4.2.1.3 | ECHS_RS00605 or (ECHS_RS06845 and ECHS_RS06845) | -
ACONTb: aconitase (half-reaction B, Isocitrate hydro-lyase) | cis-Aconitate + H2O <=> Isocitrate | cytosol | 4.2.1.3 | ECHS_RS00605 or (ECHS_RS06845 and ECHS_RS06845) | -
ICDHxi: isocitrate dehydrogenase NAD irreversible | Isocitrate + NAD+ => 2-Oxoglutarate + CO2 + NADH | cytosol | - | - | -
r0163c: 2-oxoglutarate dehydrogenase | 2-Oxoglutarate + H+ + Thiamine diphosphate => 3-Carboxy-1-hydroxypropyl-ThPP + CO2 | cytosol | 1.2.4.2 | 331112.6.120_13.peg or 331112.6.750_11.peg or 331112.6.751_12.peg | -
3CARLPDH: 3-Carboxy-1-hydroxypropyl-ThPP:lipoamide | 3-Carboxy-1-hydroxypropyl-ThPP + lipoamide <=> S-Succinyldihydrolipoamide + Thiamine diphosphate | cytosol | 1.2.4.2 | 331112.6.120_13.peg or 331112.6.750_11.peg or 331112.6.751_12.peg | -
ICDHy: Isocitrate Dehydrogenase (NADP) | Isocitrate + NADP+ => 2-Oxoglutarate + CO2 + NADPH | cytosol | 1.1.1.42 | 331112.6.1225_7.peg | -
ICL: Isocitrate lyase | Isocitrate => glyoxylate + Succinate | cytosol | 4.1.3.1 | 331112.6.4131_41.peg | -
SUCD1i: succinate dehydrogenase | FAD + Succinate => FADH2 + Fumarate | cytosol | - | - | -
FRD2: fumarate reductase | Fumarate + Menaquinol 8 => Menaquinone 8 + Succinate | cytosol | 1.3.99.1 | 331112.6.4283_26.peg or 331112.6.4284_24.peg or 331112.6.4286_22.peg | -
MDH3: Malate dehydrogenase (menaquinone 8 as acceptor) | L-malate + Menaquinone 8 => Menaquinol 8 + Oxaloacetate | cytosol | 1.1.5.4 | 331112.6.2304_40.peg | -
MDH: Malate Dehydrogenase | L-malate + NAD+ <=> H+ + NADH + Oxaloacetate | cytosol | 1.1.1.299, 1.1.1.37 | 331112.6.3345_38.peg | -
OAACLi: ITP oxaloacetate carboxy lyase adding ITP phosphoenolpyruvate forming, irreversible | ITP(3-) + Oxaloacetate => CO2 + IDP(3-) + Phosphoenolpyruvate | cytosol | - | ECHS_RS18950 | -
OAASr: Oxaloacetate synthase, reversible | Citrate + CoA + H+ <=> Acetyl-CoA + H2O + Oxaloacetate | cytosol | 2.3.3.1, 2.3.3.3, 4.1.3.7 | 331112.6.745.peg | -
PPCK: phosphoenolpyruvate carboxykinase | ATP + Oxaloacetate => ADP + CO2 + Phosphoenolpyruvate | cytosol | 4.1.1.49 | ECHS_RS17730 | -
SUCDimq: succinate dehydrogenase (irreversible) (menaquinone8) | Menaquinone 8 + Succinate => Fumarate + Menaquinol 8 | cytosol | - | 331112.6.746_29.peg or 331112.6.747_33.peg | -
FRD3: fumarate reductase | 2-Demethylmenaquinol 8 + Fumarate => 2-Demethylmenaquinone 8 + Succinate | cytosol | 1.3.99.1 | 331112.6.4283_26.peg or 331112.6.4284_24.peg or 331112.6.4286_22.peg | -
SUCDi: succinate dehydrogenase (irreversible) | Ubiquinone-8 + Succinate => Fumarate + Ubiquinol-8 | cytosol | 1.3.5.2 | 331112.6.746_29.peg or 331112.6.747_33.peg | -
FRD7: fumarate reductase | Fumarate + Ubiquinol-8 => Ubiquinone-8 + Succinate | cytosol | 1.3.99.1 | - | -
SUCOAS: succinyl-CoA synthetase (ADP-forming) | ATP + CoA + Succinate <=> ADP + phosphate + Succinyl-CoA | cytosol | 6.2.1.5 | 331112.6.752_21.peg or 331112.6.753_20.peg | -
r0556ci: succinyl-CoA:enzyme N6-(dihydrolipoyl)lysine S-succinyltransferase, irreversible | dihydrolipoamide + Succinyl-CoA => S-Succinyldihydrolipoamide + CoA | cytosol | - | 331112.6.120_13.peg or 331112.6.750_11.peg or 331112.6.751_12.peg | -
FUM: Fumarase | Fumarate + H2O <=> L-malate | cytosol | 4.2.1.2 | 331112.6.1654_36.peg or 331112.6.1655_34.peg or 331112.6.4251_34.peg or 331112.6.4268_36.peg | -
MALFADOi: (S)-Malate:FAD oxidoreductase, irreversible | FAD + L-malate => FADH2 + Oxaloacetate | cytosol | - | ECHS_RS11645 or WP_000758070.1 | -
MDH2: Malate dehydrogenase (ubiquinone 8 as acceptor) | L-malate + Ubiquinone-8 => Oxaloacetate + Ubiquinol-8 | cytosol | 1.1.5.4 | 331112.6.2304_40.peg | -
ME1: malic enzyme (NAD) | L-malate + NAD+ => CO2 + NADH + Pyruvate | cytosol | 1.1.1.38 | ECHS_RS07720 or WP_000433465.1 | -
CITL: Citrate Lyase | Citrate => Acetate + Oxaloacetate | cytosol | 4.1.3.6 | ECHS_RS03275 or ECHS_RS03270 or ECHS_RS03280 | -
SUCD4: succinate dehyrdogenase | FADH2 + Ubiquinone-8 <=> FAD + Ubiquinol-8 | cytosol | 1.3.99.1 | ((ECHS_RS21660 or ECHS_RS03775) and (ECHS_RS03770 or ECHS_RS21665 or WP_000775540.1 or ECHS_RS21920)) or ECHS_RS03760 or ECHS_RS03765 | -

Genes: 331112.6.120_13.peg, 331112.6.750_11.peg, 331112.6.751_12.peg, ECHS_RS00605, ECHS_RS06845, ECHS_RS03275, ECHS_RS03270, ECHS_RS03280, 331112.6.4283_26.peg, 331112.6.4284_24.peg, 331112.6.4286_22.peg, 331112.6.1654_36.peg, 331112.6.1655_34.peg, 331112.6.4251_34.peg, 331112.6.4268_36.peg, 331112.6.1225_7.peg, 331112.6.4131_41.peg, ECHS_RS11645, WP_000758070.1, 331112.6.3345_38.peg, 331112.6.2304_40.peg, ECHS_RS07720, WP_000433465.1, ECHS_RS18950, 331112.6.745.peg, ECHS_RS17730, ECHS_RS21660, ECHS_RS03775, ECHS_RS03770, ECHS_RS21665, WP_000775540.1, ECHS_RS21920, ECHS_RS03760, ECHS_RS03765, 331112.6.746_29.peg, 331112.6.747_33.peg, 331112.6.752_21.peg, 331112.6.753_20.peg